Cardiolipin Biosynthesis CL(20:4(5Z,8Z,11Z,14Z)/22:5(7Z,10Z,13Z,16Z,19Z)/20:5(5Z,8Z,11Z,14Z,17Z)/20:5(5Z,8Z,11Z,14Z,17Z)) (SMP0254975)

Organism: Homo sapiens
Category: Metabolite Pathway / Metabolic

Summary
Cardiolipin (CL) is an important component of the inner mitochondrial membrane where it constitutes about 20% of the total lipid composition. It is essential for the optimal function of numerous enzymes that are involved in mitochondrial energy metabolism (Wikipedia). Cardiolipin biosynthesis occurs mainly in the mitochondria, but there also exists an alternative synthesis route for CDP-diacylglycerol that takes place in the endoplasmic reticulum. This second route may supplement this pathway. All membrane-localized enzymes are coloured dark green in the image. First, dihydroxyacetone phosphate (or glycerone phosphate) from glycolysis is used by the cytosolic enzyme glycerol-3-phosphate dehydrogenase [NAD(+)] to synthesize sn-glycerol 3-phosphate. Second, the mitochondrial outer membrane enzyme glycerol-3-phosphate acyltransferase esterifies an acyl-group to the sn-1 position of sn-glycerol 3-phosphate to form 1-acyl-sn-glycerol 3-phosphate (lysophosphatidic acid or LPA). Third, the enzyme 1-acyl-sn-glycerol-3-phosphate acyltransferase converts LPA into phosphatidic acid (PA or 1,2-diacyl-sn-glycerol 3-phosphate) by esterifying an acyl-group to the sn-2 position of the glycerol backbone. PA is then transferred to the inner mitochondrial membrane to continue cardiolipin synthesis. Fourth, magnesium-dependent phosphatidate cytidylyltransferase catalyzes the conversion of PA into CDP-diacylglycerol. Fifth, CDP-diacylglycerol--glycerol-3-phosphate 3-phosphatidyltransferase synthesizes phosphatidylglycerophosphate (PGP). Sixth, phosphatidylglycerophosphatase and protein-tyrosine phosphatase dephosphorylates PGP to form phosphatidylglycerol (PG). Last, cardiolipin synthase catalyzes the synthesis of cardiolipin by transferring a phosphatidyl group from a second CDP-diacylglycerol to PG. It requires a divalent metal cation cofactor.

Reactions among these elements
1. Dihydroxyacetone phosphate + NADH => Glycerol 3-phosphate + NAD; catalysed by Glycerol-3-phosphate dehydrogenase [NAD(+)], cytoplasmic (GPD1)
2. Arachidonyl-CoA + Glycerol 3-phosphate => Coenzyme A + LysoPA(20:4(5Z,8Z,11Z,14Z)/0:0); catalysed by Glycerol-3-phosphate acyltransferase (GPAM)
3. LysoPA(20:4(5Z,8Z,11Z,14Z)/0:0) + Clupanodonoyl-CoA => PA(20:4(5Z,8Z,11Z,14Z)/22:5(7Z,10Z,13Z,16Z,19Z)) + Coenzyme A; catalysed by 1-Acyl-sn-glycerol-3-phosphate acyltransferase epsilon (AGPAT5)
4. Cytidine triphosphate + PA(20:4(5Z,8Z,11Z,14Z)/22:5(7Z,10Z,13Z,16Z,19Z)) => Pyrophosphate + CDP-DG(20:4(5Z,8Z,11Z,14Z)/22:5(7Z,10Z,13Z,16Z,19Z)); catalysed by Phosphatidate cytidylyltransferase 2 (CDS2)
5. CDP-DG(20:4(5Z,8Z,11Z,14Z)/22:5(7Z,10Z,13Z,16Z,19Z)) + Glycerol 3-phosphate => PGP(20:4(5Z,8Z,11Z,14Z)/22:5(7Z,10Z,13Z,16Z,19Z)) + Cytidine monophosphate; catalysed by CDP-diacylglycerol--glycerol-3-phosphate 3-phosphatidyltransferase, mitochondrial (PGS1)

Proteins
Glycerol-3-phosphate dehydrogenase [NAD(+)], cytoplasmic (GPD1, P21695); 1-Acyl-sn-glycerol-3-phosphate acyltransferase epsilon (AGPAT5, Q9NUQ2); Phosphatidate cytidylyltransferase 2 (CDS2, O95674); CDP-diacylglycerol--glycerol-3-phosphate 3-phosphatidyltransferase, mitochondrial (PGS1, Q32NB8); Phosphatidylglycerophosphatase and protein-tyrosine phosphatase 1 (PTPMT1, Q8WUK0); Cardiolipin synthase (CRLS1, Q9UJA2); Glycerol-3-phosphate acyltransferase

Genes in the diagram
GPAM

Metabolites
Arachidonyl-CoA; CDP-DG(20:4(5Z,8Z,11Z,14Z)/22:5(7Z,10Z,13Z,16Z,19Z)); CDP-DG(20:5(5Z,8Z,11Z,14Z,17Z)/20:5(5Z,8Z,11Z,14Z,17Z)); Clupanodonoyl-CoA; Coenzyme A; Cytidine monophosphate; Cytidine triphosphate; Dihydroxyacetone phosphate; Glycerol 3-phosphate; Hydrogen Ion; LysoPA(20:4(5Z,8Z,11Z,14Z)/0:0); NAD; NADH; PA(20:4(5Z,8Z,11Z,14Z)/22:5(7Z,10Z,13Z,16Z,19Z)); PG(16:0/16:0); PGP(20:4(5Z,8Z,11Z,14Z)/22:5(7Z,10Z,13Z,16Z,19Z)); Phosphate; Pyrophosphate; Water

References
PMID 16678169, PMID 21173190, PMID 22409430, PMID 16460752, PMID 24549054, PMID 7772607, PMID 14702039, PMID 17974005